Glycine, serine and threonine metabolism in an organism or community that the file does not name
Subsystem of 1334_or_mb1_mdr_rdr_dp_mb2_lib_bz_fix (JorgeAEP/JorgeEspejel_MasterThesis), a genome-scale metabolic model of an organism or community that the file does not name. It holds 5 reactions and 8 genes.
The model file names no subsystems; reactions are grouped by the subsystem or pathway that their identifiers have in BiGG, VMH, KEGG or MetaCyc, so a group may be only a fragment of its pathway.

1. CHOLD3
   Choline + NADP+ → Betaine aldehyde + H+ + NADPH  (cytosol)
   Genes: BIPGIN_04148

2. BEF
   Betaine aldehyde + FAD + H2O → FADH2 + Glycine betaine + H+  (cytosol)
   Genes: BIPGIN_02158

3. Betaine-aldehyde dehydrogenase, EC 1.2.1.8
   Betaine aldehyde + H2O + NAD+ → Glycine betaine + 2 H+ + NADH  (cytosol)
   Genes: BIPGIN_02159 or BIPGIN_04135

4. Glycine-cleavage complex, EC 1.4.4.2
   Glycine + H+ + Lipoylprotein → S Aminomethyldihydrolipoylprotein + CO2  (cytosol)
   Genes: BIPGIN_00762 or BIPGIN_00763

5. 2-Oxobutanoate dehydrogenase, cytosolic
   2-Oxobutanoate + CoA + NAD+ → CO2 + NADH + Propanoyl-CoA  (cytosol)
   Genes: BIPGIN_01692 and BIPGIN_02617